One subsystem of AGORA2 Escherichia coli C844 97, a genome-scale metabolic model of Escherichia coli C844 97, version 2.01: 7 reactions and 13 genes.

- D-Glucose 1-phosphate + GTP + H+ => GDP-glucose + Diphosphate in the cytosol. GTP:alpha-D-glucose-1-phosphate guanylyltransferase, encoded by WP_000011612.1 or ECC84497_RS12845.
- CDP-3,6-dideoxy-D-glucose <=> CDP-3,6-dideoxy-D-mannose in the cytosol. CDP-3,6-dideoxy-D-glucose 2-epimerase, encoded by WP_000866670.1 or ECC84497_RS12130.
- ADP + D-Glucose 1-phosphate + H+ <=> ADP alpha-D-glucoside(2-) + phosphate in the cytosol. ADP:glucose-1-phosphate adenylyltransferase, encoded by WP_001098969.1.
- dTTP + D-Glucose 1-phosphate + H+ => dTDP-glucose(2-) + Diphosphate in the cytosol. Glucose-1-Phosphate Thymidylyltransferase (EC 2.7.7.24), encoded by ECC84497_RS12145 or WP_000676063.1. MetaNetX MNXR69063.
- dTDP-glucose(2-) => dTDP-4-dehydro-6-deoxy-alpha-D-glucose(2-) + H2O in the cytosol. DTDPglucose 4, 6-Dehydratase (EC 4.2.1.46), encoded by ECC84497_RS12140 or WP_001226572.1. MetaNetX MNXR5009.
- ADP + H+ + alpha-D-Ribose 5-phosphate <=> ADPribose + phosphate in the cytosol. ADP:D-ribose-5-phosphate adenylyltransferase, encoded by WP_000859539.1 or ECC84497_RS16010.
- ATP + alpha-D-Ribose 5-phosphate <=> ADP + H+ + D-Ribose 1,5-bisphosphate in the cytosol. ATP:D-ribose-5-phosphate 1-phosphotransferase, encoded by WP_000068076.1 or ECC84497_RS06285.

Genes: WP_000011612.1, ECC84497_RS12845, WP_000866670.1, ECC84497_RS12130, WP_001098969.1, ECC84497_RS12145, WP_000676063.1, WP_000859539.1, ECC84497_RS16010, WP_000068076.1, ECC84497_RS06285, ECC84497_RS12140, WP_001226572.1

Subsystem: Nucleotide sugar metabolism